SRR9274767.asm1 (Gibbons-Lab/2021_microbiome_course_data): Glycolysis / Gluconeogenesis
Organism: an organism or community that the file does not name
27 reactions and 41 genes.
The model file names no subsystems; reactions are grouped by the subsystem or pathway that their identifiers have in BiGG, VMH, KEGG or MetaCyc, so a group may be only a fragment of its pathway.

1. Glucose-1-phosphatase (G1PP), EC 3.1.3.10
   D-Glucose 1-phosphate + H2O -> D-Glucose + Phosphate  (cytosol)
   Genes: k141_29_4

2. Aldose 1-epimerase (glucose) (GALM1)
   D-Glucose (glc__bD_c) <-> D-Glucose (glc__D_c)  (cytosol)
   Genes: k141_769_14

3. GalMr_2
   Alpha D-glucose <-> D-Glucose  (cytosol)
   Genes: k141_1992_1

4. Hexokinase (D-glucose:ATP) (HEX1), EC 2.7.1.1, 2.7.1.2
   ATP + D-Glucose -> ADP + D-Glucose 6-phosphate + H+  (cytosol)
   Genes: k141_353_20

5. Glucose-6-phosphate phosphatase (G6PP), EC 3.1.3.58, 3.1.3.9
   D-Glucose 6-phosphate + H2O -> D-Glucose + Phosphate  (cytosol)
   Genes: k141_2154_2

6. Glucose-6-phosphate isomerase (PGI), EC 5.3.1.9
   D-Glucose 6-phosphate <-> D-Fructose 6-phosphate  (cytosol)
   Genes: k141_3211_1

7. Fructose 6-phosphate aldolase (F6PA), EC 4.1.2
   D-Fructose 6-phosphate <-> Dihydroxyacetone + Glyceraldehyde 3-phosphate  (cytosol)
   Genes: k141_1424_3

8. Fructose-bisphosphate aldolase (FBA), EC 4.1.2.13
   D-Fructose 1,6-bisphosphate <-> Dihydroxyacetone phosphate + Glyceraldehyde 3-phosphate  (cytosol)
   Genes: k141_1055_14 or k141_2999_6

9. Triose-phosphate isomerase (TPI), EC 5.3.1.1
   Dihydroxyacetone phosphate <-> Glyceraldehyde 3-phosphate  (cytosol)
   Genes: k141_2240_2

10. Glyceraldehyde-3-phosphate dehydrogenase (GAPD), EC 1.2.1.12, 1.2.1.59
   Glyceraldehyde 3-phosphate + NAD+ + Phosphate <-> 3-Phospho-D-glyceroyl phosphate + H+ + NADH  (cytosol)
   Genes: k141_1521_1 or k141_1549_3

11. Glyceraldehyde-3-phosphate dehydrogenase (NAD(P)+) (phosphorylating) (GAPDi_nadp), EC 1.2.1.13, 1.2.1.59
   3-Phospho-D-glyceroyl phosphate + H+ + NADPH -> Glyceraldehyde 3-phosphate + NADP+ + Phosphate  (cytosol)
   Genes: k141_1549_3

12. Phosphoglycerate kinase (PGK), EC 2.7.2.3
   3-Phospho-D-glycerate + ATP <-> 3-Phospho-D-glyceroyl phosphate + ADP  (cytosol)
   Genes: k141_2240_2

13. Glucose 6 phosphate isomerase (G6PI3), EC 5.3.1.9
   Beta D glucose 6 phosphate <-> D-Fructose 6-phosphate  (cytosol)
   Genes: k141_3211_1

14. Phosphofructokinase (PFK), EC 2.7.1.11
   ATP + D-Fructose 6-phosphate -> ADP + D-Fructose 1,6-bisphosphate + H+  (cytosol)
   Genes: k141_1138_1 or k141_2823_4 or k141_2999_10

15. Fructose-bisphosphatase (FBP), EC 3.1.3.11
   D-Fructose 1,6-bisphosphate + H2O -> D-Fructose 6-phosphate + Phosphate  (cytosol)
   Genes: k141_29_4 or k141_575_1

16. Glucose-6-phosphateisomerase,glycosome (PGI1c)
   Alpha-D-glucose 6 phosphate <-> D-Fructose 6-phosphate  (cytosol)
   Genes: k141_3211_1

17. Glucose-1-phosphatase (G1PPpp), EC 3.1.3.10
   D-Glucose 1-phosphate + H2O -> D-Glucose + Phosphate  (periplasm)
   Genes: k141_2347_10

18. Glycine-cleavage complex (GCCc), EC 1.8.1.4
   Dihydrolipolprotein H2S2X + NAD+ -> H+ + Lipoylprotein S2X + NADH  (cytosol)
   Genes: k141_1639_18 or k141_898_4 or (k141_1457_1 and k141_1639_18 and k141_1698_1 and k141_2373_3)

19. Glucose-1-phosphate adenylyltransferase (GLGC), EC 2.7.7.27
   ATP + D-Glucose 1-phosphate + H+ -> ADPglucose + Diphosphate  (cytosol)
   Genes: k141_1356_2 or k141_2458_4

20. Phosphoenolpyruvate carboxykinase (GTP) (PEPCK_re), EC 4.1.1.32
   GTP + Oxaloacetate -> CO2 + GDP + Phosphoenolpyruvate  (cytosol)
   Genes: k141_2994_1

21. Pyruvate kinase (PYK), EC 2.7.1.40
   ADP + H+ + Phosphoenolpyruvate -> ATP + Pyruvate  (cytosol)
   Genes: k141_1102_1 or k141_2823_2

22. Pyruvate dehydrogenase (PDH), EC 1.2.1.51, 1.2.4.1, 1.8.1.4, 2.3.1.12
   CoA + NAD+ + Pyruvate -> Acetyl-CoA + CO2 + NADH  (cytosol)
   Genes: k141_1639_18 or k141_2026_1 or k141_2026_3 or (k141_1639_18 and k141_2026_3) or (k141_1639_18 and k141_2026_4) or (k141_1639_18 and k141_2026_3 and k141_2026_4) or (k141_2026_3 and k141_2026_4 and k141_898_4)

23. Pyruvate-ferredoxin oxidoreductase (POR_syn), EC 1.2.7.1, 1.2.7.11
   CoA + 2 Oxidized ferredoxin + Pyruvate -> Acetyl-CoA + CO2 + 2 Reduced ferredoxin + H+  (cytosol)
   Genes: k141_1689_2 or (k141_1689_2 and k141_923_22 and k141_923_24 and k141_923_25)

24. Phosphoglucomutase (PGCM), EC 5.4.2.2, 5.4.2.5
   D-Glucose 1-phosphate <-> Alpha-D-glucose 6 phosphate  (cytosol)
   Genes: k141_1916_2

25. Phosphoglycerate mutase (PGM), EC 5.4.2.1, 5.4.2.11, 5.4.2.12
   D-Glycerate 2-phosphate <-> 3-Phospho-D-glycerate  (cytosol)
   Genes: k141_1546_2 or k141_1774_1 or k141_2955_1 or k141_2999_7

26. 1,4-alpha-glucan branching enzyme (glycogen -> bglycogen) (GLBRAN2), EC 2.4.1.18
   Glycogen C6H10O5 -> Branching glycogen  (cytosol)
   Genes: k141_1448_1 or k141_3313_1

27. Glycogen debranching enzyme (bglycogen -> glycogen) (GLDBRAN2), EC 2.4.1.18
   Branching glycogen -> Glycogen C6H10O5  (cytosol)
   Genes: k141_3313_1